Methionine and cysteine metabolism in Cutibacterium acnes HL043PA2
Subsystem of AGORA2 Cutibacterium acnes HL043PA2, a genome-scale metabolic model of Cutibacterium acnes HL043PA2, version 2.01. It holds 17 reactions and 20 genes.

1. 3-Sulfinoalanine:NAD+ Oxidoreductase (3SALAOR)
   3-Sulfino-L-alanine + Water + Nicotinamide adenine dinucleotide <=> 3-Sulfinopyruvate + Nicotinamide adenine dinucleotide - reduced + Ammonium  (cytosol)
   Genes: HMPREF9571_RS05700

2. homoserine O-trans-acetylase (HSERTA), EC 2.3.1.31
   Acetyl-CoA + L-homoserine <=> O-Acetyl-L-homoserine + Coenzyme A  (cytosol)
   Genes: 765073.3.1347.peg

3. 3-Mercaptolactate:NAD+ Oxidoreductase (MCLOR), EC 1.1.1.27
   3-Mercaptolactate + Nicotinamide adenine dinucleotide <=> proton + 3-mercaptopyruvate + Nicotinamide adenine dinucleotide - reduced  (cytosol)
   Genes: HMPREF9571_RS00265 or HMPREF9571_RS03730 or WP_002515491.1 or HMPREF9571_RS06130

4. 3-Mercaptopyruvate:Cyanide Sulfurtransferase (HMR_6515), EC 2.8.1.2
   3-mercaptopyruvate + Sulfite => Pyruvate + thiosulfate(2-)  (cytosol)
   Genes: HMPREF9571_RS02035

5. cysteine synthase (Thiosulfate) (CYSS3r), EC 2.5.1.47
   O-Acetyl-L-serine + Reduced thioredoxin + thiosulfate(2-) <=> Acetate + L-cysteine + proton + Sulfite + Oxidized thioredoxin  (cytosol)
   Genes: HMPREF9571_RS04095

6. Cysteine Desulfhydrase (CYSDS), EC 4.4.1.1
   L-cysteine + Water => Hydrogen sulfide + Ammonium + Pyruvate  (cytosol)
   Genes: WP_002520374.1

7. cysteine synthase (CYSS), EC 2.5.1.47
   O-Acetyl-L-serine + Hydrogen sulfide => Acetate + L-cysteine + proton  (cytosol)
   Genes: 765073.3.1612_5.peg

8. L-methionine-S-oxide reductase, reversible (METSOXR1r), EC 1.8.4.13, 1.8.4.14
   L-Methionine Sulfoxide + Reduced thioredoxin <=> Water + L-methionine + Oxidized thioredoxin  (cytosol)
   Genes: HMPREF9571_RS02210

9. Methionine Adenosyltransferase (METAT), EC 2.5.1.6
   ATP + Water + L-methionine => S-Adenosyl-L-methionine + hydrogenphosphate + Diphosphate  (cytosol)
   Genes: HMPREF9571_RS05225

10. S-adenosyl-L-methionine:myricetin O-methyltransferase (AMETMOMt)
   S-Adenosyl-L-methionine + 3-O-Methylmyricetin <=> S-Adenosyl-L-homocysteine + proton + 3,5-O-Dimethylmyricetin  (cytosol)
   Genes: WP_002515421.1

11. S-adenosylhomocysteine nucleosidase reversible (AHCYSNS_r), EC 3.2.2.9
   S-Adenosyl-L-homocysteine + Water <=> Adenine + S-Ribosyl-L-homocysteine  (cytosol)
   Genes: HMPREF9571_RS04740 and (WP_002518978.1 or HMPREF9571_RS04740)

12. S-ribosylhomocysteine cleavage enzyme (RHCCE), EC 4.4.1.21
   S-Ribosyl-L-homocysteine => 4,5-dihydroxy-2,3-pentanedione + L-homocysteine  (cytosol)
   Genes: HMPREF9571_RS09690 or HMPREF9571_RS12270 or WP_002550628.1

13. Cystathionine Beta-Synthase (CYSTS), EC 4.2.1.22
   L-homocysteine + L-serine => L-cystathionine + Water  (cytosol)
   Genes: 765073.3.1612_5.peg

14. S-adenosyl-L-methionine:S-adenosyl-L-methionine 3-amino-3-carboxypropyltransferase (AMTH3A3CPT)
   3 S-Adenosyl-L-methionine <=> 3 5-Methylthioadenosine + 4 proton + Nicotianamine  (cytosol)
   Genes: HMPREF9571_RS04095

15. 3-Mercaptopyruvate Sulfurtransferase (MCPST), EC 2.8.1.2
   hydrogen cyanide + 3-mercaptopyruvate => proton + Pyruvate + thiocyanate  (cytosol)
   Genes: HMPREF9571_RS02035

16. Serine acetyltransferase (EC 2.3.1.30) (SERATi)
   Acetyl-CoA + L-serine => O-Acetyl-L-serine + Coenzyme A  (cytosol)
   Genes: 765073.3.955_1.peg

17. L-Serine Ammonia-Lyase Ec:4.3.1.17 (r0060)
   L-serine => Ammonium + Pyruvate  (cytosol)
   Genes: HMPREF9571_RS09930 and HMPREF9571_RS09930